Glyoxylate and dicarboxylate metabolism in Staphylococcus aureus M1167
Subsystem of AGORA2 Staphylococcus aureus M1167, a genome-scale metabolic model of Staphylococcus aureus M1167, version 2.01. It holds 7 reactions and 9 genes.

- Formate + NAD+ => CO2 + NADH in the cytosol. Formate Dehydrogenase (EC 1.2.1.2), encoded by U5W_RS15290 or U5W_RS04690 or U5W_RS15150.
- CO2 + glycolaldehyde => H+ + 3-hydroxypyruvate in the cytosol. Glycoaldehyde:CO2 ligase (EC 4.1.1.40), no gene assigned.
- Oxidized ferredoxin + 2 L-glutamate <=> 2-Oxoglutarate + Reduced ferredoxin + L-glutamine in the cytosol. glu-L[c]:ferredoxin oxidoreductase (transaminating) (EC 1.4.7.1), encoded by U5W_RS16025.
- glyoxylate + H2O + NAD+ => 2 H+ + NADH + oxalate(2-) in the cytosol. Glyoxylate Oxidase, encoded by U5W_RS13185 or U5W_RS14375.
- glyoxylate + H+ + NADH => glycolate + NAD+ in the cytosol. Glycolate dehydrogenase (NAD) (EC 1.1.1.26), encoded by (U5W_RS15265 or U5W_RS08105) and (U5W_RS15265 or U5W_RS08105).
- glyoxylate + H+ + NADPH => glycolate + NADP+ in the cytosol. Glycolate Dehydrogenase (NADP) (EC 1.1.1.79), encoded by (U5W_RS15265 or U5W_RS08105) and (U5W_RS15265 or U5W_RS08105).
- 2-phosphonatoglycolate(3-) + H2O => glycolate + phosphate in the cytosol. Phosphoglycolate Phosphatase (EC 3.1.3.18), encoded by U5W_RS15345.